One subsystem of The Consensus Genome-Scale Metabolic Model of Yeast (SysBioChalmers/MESBcourse), a genome-scale metabolic model of an organism or community that the file does not name: 331 reactions and 29 genes (part 2 of 3).

104. PC (1-16:0, 2-16:1) diacylglycerol (1-16:1, 2-18:1) acyltransferase, ER membrane, EC 2.3.1.158
   diglyceride (1-16:1, 2-18:1) + phosphatidylcholine (1-16:0, 2-16:1) <=> triglyceride (1-16:1, 2-18:1, 3-16:1) + 1-acylglycerophosphocholine (16:0)  (endoplasmic reticulum membrane)
   Genes: COBRAProtein749
   Evidence: PMID 22345606

105. PC (1-16:1, 2-16:1) diacylglycerol (1-16:1, 2-18:1) acyltransferase, ER membrane, EC 2.3.1.158
   diglyceride (1-16:1, 2-18:1) + phosphatidylcholine (1-16:1, 2-16:1) <=> triglyceride (1-16:1, 2-18:1, 3-16:1) + 1-acylglycerophosphocholine (16:1)  (endoplasmic reticulum membrane)
   Genes: COBRAProtein749
   Evidence: PMID 22345606

106. PC (1-18:1, 2-16:1) diacylglycerol (1-16:1, 2-18:1) acyltransferase, ER membrane, EC 2.3.1.158
   diglyceride (1-16:1, 2-18:1) + phosphatidylcholine (1-18:1, 2-16:1) <=> triglyceride (1-16:1, 2-18:1, 3-16:1) + 1-acylglycerophosphocholine (18:1)  (endoplasmic reticulum membrane)
   Genes: COBRAProtein749
   Evidence: PMID 22345606

107. PC (1-18:1, 2-18:1) diacylglycerol (1-16:1, 2-18:1) acyltransferase, ER membrane, EC 2.3.1.158
   diglyceride (1-16:1, 2-18:1) + phosphatidylcholine (1-18:1, 2-18:1) <=> triglyceride (1-16:1, 2-18:1, 3-18:1) + 1-acylglycerophosphocholine (18:1)  (endoplasmic reticulum membrane)
   Genes: COBRAProtein749
   Evidence: PMID 22345606

108. PE (1-16:0, 2-18:1) diacylglycerol (1-16:1, 2-18:1) acyltransferase, ER membrane, EC 2.3.1.158
   diglyceride (1-16:1, 2-18:1) + phosphatidylethanolamine (1-16:0, 2-18:1) <=> triglyceride (1-16:1, 2-18:1, 3-18:1) + 1-acylglycerophosphoethanolamine (16:0)  (endoplasmic reticulum membrane)
   Genes: COBRAProtein749
   Evidence: PMID 22345606

109. PE (1-16:1, 2-18:1) diacylglycerol (1-16:1, 2-18:1) acyltransferase, ER membrane, EC 2.3.1.158
   diglyceride (1-16:1, 2-18:1) + phosphatidylethanolamine (1-16:1, 2-18:1) <=> triglyceride (1-16:1, 2-18:1, 3-18:1) + 1-acylglycerophosphoethanolamine (16:1)  (endoplasmic reticulum membrane)
   Genes: COBRAProtein749
   Evidence: PMID 22345606

110. PE (1-18:0, 2-18:1) diacylglycerol (1-16:1, 2-18:1) acyltransferase, ER membrane, EC 2.3.1.158
   diglyceride (1-16:1, 2-18:1) + phosphatidylethanolamine (1-18:0, 2-18:1) <=> triglyceride (1-16:1, 2-18:1, 3-18:1) + 1-acylglycerophosphoethanolamine (18:0)  (endoplasmic reticulum membrane)
   Genes: COBRAProtein749
   Evidence: PMID 22345606

111. PE (1-18:1, 2-18:1) diacylglycerol (1-16:1, 2-18:1) acyltransferase, ER membrane, EC 2.3.1.158
   diglyceride (1-16:1, 2-18:1) + phosphatidylethanolamine (1-18:1, 2-18:1) <=> triglyceride (1-16:1, 2-18:1, 3-18:1) + 1-acylglycerophosphoethanolamine (18:1)  (endoplasmic reticulum membrane)
   Genes: COBRAProtein749
   Evidence: PMID 22345606

112. PC (1-16:0, 2-18:1) diacylglycerol (1-16:1, 2-18:1) acyltransferase, ER membrane, EC 2.3.1.158
   diglyceride (1-16:1, 2-18:1) + phosphatidylcholine (1-16:0, 2-18:1) <=> triglyceride (1-16:1, 2-18:1, 3-18:1) + 1-acylglycerophosphocholine (16:0)  (endoplasmic reticulum membrane)
   Genes: COBRAProtein749
   Evidence: PMID 22345606

113. PC (1-16:1, 2-18:1) diacylglycerol (1-16:1, 2-18:1) acyltransferase, ER membrane, EC 2.3.1.158
   diglyceride (1-16:1, 2-18:1) + phosphatidylcholine (1-16:1, 2-18:1) <=> triglyceride (1-16:1, 2-18:1, 3-18:1) + 1-acylglycerophosphocholine (16:1)  (endoplasmic reticulum membrane)
   Genes: COBRAProtein749
   Evidence: PMID 22345606

114. PC (1-18:0, 2-18:1) diacylglycerol (1-16:1, 2-18:1) acyltransferase, ER membrane, EC 2.3.1.158
   diglyceride (1-16:1, 2-18:1) + phosphatidylcholine (1-18:0, 2-18:1) <=> triglyceride (1-16:1, 2-18:1, 3-18:1) + 1-acylglycerophosphocholine (18:0)  (endoplasmic reticulum membrane)
   Genes: COBRAProtein749
   Evidence: PMID 22345606

115. PC (1-18:0, 2-16:1) diacylglycerol (1-18:0, 2-18:1) acyltransferase, ER membrane, EC 2.3.1.158
   diglyceride (1-18:0, 2-18:1) + phosphatidylcholine (1-18:0, 2-16:1) <=> triglyceride (1-18:0, 2-18:1, 3-16:1) + 1-acylglycerophosphocholine (18:0)  (endoplasmic reticulum membrane)
   Genes: COBRAProtein749
   Evidence: PMID 22345606

116. PE (1-16:0, 2-16:1) diacylglycerol (1-18:0, 2-18:1) acyltransferase, ER membrane, EC 2.3.1.158
   diglyceride (1-18:0, 2-18:1) + phosphatidylethanolamine (1-16:0, 2-16:1) <=> triglyceride (1-18:0, 2-18:1, 3-16:1) + 1-acylglycerophosphoethanolamine (16:0)  (endoplasmic reticulum membrane)
   Genes: COBRAProtein749
   Evidence: PMID 22345606

117. PE (1-16:1, 2-16:1) diacylglycerol (1-18:0, 2-18:1) acyltransferase, ER membrane, EC 2.3.1.158
   diglyceride (1-18:0, 2-18:1) + phosphatidylethanolamine (1-16:1, 2-16:1) <=> triglyceride (1-18:0, 2-18:1, 3-16:1) + 1-acylglycerophosphoethanolamine (16:1)  (endoplasmic reticulum membrane)
   Genes: COBRAProtein749
   Evidence: PMID 22345606

118. PE (1-18:0, 2-16:1) diacylglycerol (1-18:0, 2-18:1) acyltransferase, ER membrane, EC 2.3.1.158
   diglyceride (1-18:0, 2-18:1) + phosphatidylethanolamine (1-18:0, 2-16:1) <=> triglyceride (1-18:0, 2-18:1, 3-16:1) + 1-acylglycerophosphoethanolamine (18:0)  (endoplasmic reticulum membrane)
   Genes: COBRAProtein749
   Evidence: PMID 22345606

119. PE (1-18:1, 2-16:1) diacylglycerol (1-18:0, 2-18:1) acyltransferase, ER membrane, EC 2.3.1.158
   diglyceride (1-18:0, 2-18:1) + phosphatidylethanolamine (1-18:1, 2-16:1) <=> triglyceride (1-18:0, 2-18:1, 3-16:1) + 1-acylglycerophosphoethanolamine (18:1)  (endoplasmic reticulum membrane)
   Genes: COBRAProtein749
   Evidence: PMID 22345606

120. PC (1-16:0, 2-16:1) diacylglycerol (1-18:0, 2-18:1) acyltransferase, ER membrane, EC 2.3.1.158
   diglyceride (1-18:0, 2-18:1) + phosphatidylcholine (1-16:0, 2-16:1) <=> triglyceride (1-18:0, 2-18:1, 3-16:1) + 1-acylglycerophosphocholine (16:0)  (endoplasmic reticulum membrane)
   Genes: COBRAProtein749
   Evidence: PMID 22345606

121. PC (1-16:1, 2-16:1) diacylglycerol (1-18:0, 2-18:1) acyltransferase, ER membrane, EC 2.3.1.158
   diglyceride (1-18:0, 2-18:1) + phosphatidylcholine (1-16:1, 2-16:1) <=> triglyceride (1-18:0, 2-18:1, 3-16:1) + 1-acylglycerophosphocholine (16:1)  (endoplasmic reticulum membrane)
   Genes: COBRAProtein749
   Evidence: PMID 22345606

122. PC (1-18:1, 2-16:1) diacylglycerol (1-18:0, 2-18:1) acyltransferase, ER membrane, EC 2.3.1.158
   diglyceride (1-18:0, 2-18:1) + phosphatidylcholine (1-18:1, 2-16:1) <=> triglyceride (1-18:0, 2-18:1, 3-16:1) + 1-acylglycerophosphocholine (18:1)  (endoplasmic reticulum membrane)
   Genes: COBRAProtein749
   Evidence: PMID 22345606

123. PC (1-18:1, 2-18:1) diacylglycerol (1-18:0, 2-18:1) acyltransferase, ER membrane, EC 2.3.1.158
   diglyceride (1-18:0, 2-18:1) + phosphatidylcholine (1-18:1, 2-18:1) <=> triglyceride (1-18:0, 2-18:1, 3-18:1) + 1-acylglycerophosphocholine (18:1)  (endoplasmic reticulum membrane)
   Genes: COBRAProtein749
   Evidence: PMID 22345606

124. PE (1-16:0, 2-18:1) diacylglycerol (1-18:0, 2-18:1) acyltransferase, ER membrane, EC 2.3.1.158
   diglyceride (1-18:0, 2-18:1) + phosphatidylethanolamine (1-16:0, 2-18:1) <=> triglyceride (1-18:0, 2-18:1, 3-18:1) + 1-acylglycerophosphoethanolamine (16:0)  (endoplasmic reticulum membrane)
   Genes: COBRAProtein749
   Evidence: PMID 22345606

125. PE (1-16:1, 2-18:1) diacylglycerol (1-18:0, 2-18:1) acyltransferase, ER membrane, EC 2.3.1.158
   diglyceride (1-18:0, 2-18:1) + phosphatidylethanolamine (1-16:1, 2-18:1) <=> triglyceride (1-18:0, 2-18:1, 3-18:1) + 1-acylglycerophosphoethanolamine (16:1)  (endoplasmic reticulum membrane)
   Genes: COBRAProtein749
   Evidence: PMID 22345606

126. PE (1-18:0, 2-18:1) diacylglycerol (1-18:0, 2-18:1) acyltransferase, ER membrane, EC 2.3.1.158
   diglyceride (1-18:0, 2-18:1) + phosphatidylethanolamine (1-18:0, 2-18:1) <=> triglyceride (1-18:0, 2-18:1, 3-18:1) + 1-acylglycerophosphoethanolamine (18:0)  (endoplasmic reticulum membrane)
   Genes: COBRAProtein749
   Evidence: PMID 22345606

127. PE (1-18:1, 2-18:1) diacylglycerol (1-18:0, 2-18:1) acyltransferase, ER membrane, EC 2.3.1.158
   diglyceride (1-18:0, 2-18:1) + phosphatidylethanolamine (1-18:1, 2-18:1) <=> triglyceride (1-18:0, 2-18:1, 3-18:1) + 1-acylglycerophosphoethanolamine (18:1)  (endoplasmic reticulum membrane)
   Genes: COBRAProtein749
   Evidence: PMID 22345606

128. PC (1-16:0, 2-18:1) diacylglycerol (1-18:0, 2-18:1) acyltransferase, ER membrane, EC 2.3.1.158
   diglyceride (1-18:0, 2-18:1) + phosphatidylcholine (1-16:0, 2-18:1) <=> triglyceride (1-18:0, 2-18:1, 3-18:1) + 1-acylglycerophosphocholine (16:0)  (endoplasmic reticulum membrane)
   Genes: COBRAProtein749
   Evidence: PMID 22345606

129. PC (1-16:1, 2-18:1) diacylglycerol (1-18:0, 2-18:1) acyltransferase, ER membrane, EC 2.3.1.158
   diglyceride (1-18:0, 2-18:1) + phosphatidylcholine (1-16:1, 2-18:1) <=> triglyceride (1-18:0, 2-18:1, 3-18:1) + 1-acylglycerophosphocholine (16:1)  (endoplasmic reticulum membrane)
   Genes: COBRAProtein749
   Evidence: PMID 22345606

130. PC (1-18:0, 2-18:1) diacylglycerol (1-18:0, 2-18:1) acyltransferase, ER membrane, EC 2.3.1.158
   diglyceride (1-18:0, 2-18:1) + phosphatidylcholine (1-18:0, 2-18:1) <=> triglyceride (1-18:0, 2-18:1, 3-18:1) + 1-acylglycerophosphocholine (18:0)  (endoplasmic reticulum membrane)
   Genes: COBRAProtein749
   Evidence: PMID 22345606

131. PC (1-18:0, 2-16:1) diacylglycerol (1-18:1, 2-18:1) acyltransferase, ER membrane, EC 2.3.1.158
   diglyceride (1-18:1, 2-18:1) + phosphatidylcholine (1-18:0, 2-16:1) <=> triglyceride (1-18:1, 2-18:1, 3-16:1) + 1-acylglycerophosphocholine (18:0)  (endoplasmic reticulum membrane)
   Genes: COBRAProtein749
   Evidence: PMID 22345606

132. PE (1-16:0, 2-16:1) diacylglycerol (1-18:1, 2-18:1) acyltransferase, ER membrane, EC 2.3.1.158
   diglyceride (1-18:1, 2-18:1) + phosphatidylethanolamine (1-16:0, 2-16:1) <=> triglyceride (1-18:1, 2-18:1, 3-16:1) + 1-acylglycerophosphoethanolamine (16:0)  (endoplasmic reticulum membrane)
   Genes: COBRAProtein749
   Evidence: PMID 22345606

133. PE (1-16:1, 2-16:1) diacylglycerol (1-18:1, 2-18:1) acyltransferase, ER membrane, EC 2.3.1.158
   diglyceride (1-18:1, 2-18:1) + phosphatidylethanolamine (1-16:1, 2-16:1) <=> triglyceride (1-18:1, 2-18:1, 3-16:1) + 1-acylglycerophosphoethanolamine (16:1)  (endoplasmic reticulum membrane)
   Genes: COBRAProtein749
   Evidence: PMID 22345606

134. PE (1-18:0, 2-16:1) diacylglycerol (1-18:1, 2-18:1) acyltransferase, ER membrane, EC 2.3.1.158
   diglyceride (1-18:1, 2-18:1) + phosphatidylethanolamine (1-18:0, 2-16:1) <=> triglyceride (1-18:1, 2-18:1, 3-16:1) + 1-acylglycerophosphoethanolamine (18:0)  (endoplasmic reticulum membrane)
   Genes: COBRAProtein749
   Evidence: PMID 22345606

135. PE (1-18:1, 2-16:1) diacylglycerol (1-18:1, 2-18:1) acyltransferase, ER membrane, EC 2.3.1.158
   diglyceride (1-18:1, 2-18:1) + phosphatidylethanolamine (1-18:1, 2-16:1) <=> triglyceride (1-18:1, 2-18:1, 3-16:1) + 1-acylglycerophosphoethanolamine (18:1)  (endoplasmic reticulum membrane)
   Genes: COBRAProtein749
   Evidence: PMID 22345606

136. PC (1-16:0, 2-16:1) diacylglycerol (1-18:1, 2-18:1) acyltransferase, ER membrane, EC 2.3.1.158
   diglyceride (1-18:1, 2-18:1) + phosphatidylcholine (1-16:0, 2-16:1) <=> triglyceride (1-18:1, 2-18:1, 3-16:1) + 1-acylglycerophosphocholine (16:0)  (endoplasmic reticulum membrane)
   Genes: COBRAProtein749
   Evidence: PMID 22345606

137. PC (1-16:1, 2-16:1) diacylglycerol (1-18:1, 2-18:1) acyltransferase, ER membrane, EC 2.3.1.158
   diglyceride (1-18:1, 2-18:1) + phosphatidylcholine (1-16:1, 2-16:1) <=> triglyceride (1-18:1, 2-18:1, 3-16:1) + 1-acylglycerophosphocholine (16:1)  (endoplasmic reticulum membrane)
   Genes: COBRAProtein749
   Evidence: PMID 22345606

138. PC (1-18:1, 2-16:1) diacylglycerol (1-18:1, 2-18:1) acyltransferase, ER membrane, EC 2.3.1.158
   diglyceride (1-18:1, 2-18:1) + phosphatidylcholine (1-18:1, 2-16:1) <=> triglyceride (1-18:1, 2-18:1, 3-16:1) + 1-acylglycerophosphocholine (18:1)  (endoplasmic reticulum membrane)
   Genes: COBRAProtein749
   Evidence: PMID 22345606

139. PC (1-18:1, 2-18:1) diacylglycerol (1-18:1, 2-18:1) acyltransferase, ER membrane, EC 2.3.1.158
   diglyceride (1-18:1, 2-18:1) + phosphatidylcholine (1-18:1, 2-18:1) <=> triglyceride (1-18:1, 2-18:1, 3-18:1) + 1-acylglycerophosphocholine (18:1)  (endoplasmic reticulum membrane)
   Genes: COBRAProtein749
   Evidence: PMID 22345606

140. PE (1-16:0, 2-18:1) diacylglycerol (1-18:1, 2-18:1) acyltransferase, ER membrane, EC 2.3.1.158
   diglyceride (1-18:1, 2-18:1) + phosphatidylethanolamine (1-16:0, 2-18:1) <=> triglyceride (1-18:1, 2-18:1, 3-18:1) + 1-acylglycerophosphoethanolamine (16:0)  (endoplasmic reticulum membrane)
   Genes: COBRAProtein749
   Evidence: PMID 22345606

141. PE (1-16:1, 2-18:1) diacylglycerol (1-18:1, 2-18:1) acyltransferase, ER membrane, EC 2.3.1.158
   diglyceride (1-18:1, 2-18:1) + phosphatidylethanolamine (1-16:1, 2-18:1) <=> triglyceride (1-18:1, 2-18:1, 3-18:1) + 1-acylglycerophosphoethanolamine (16:1)  (endoplasmic reticulum membrane)
   Genes: COBRAProtein749
   Evidence: PMID 22345606

142. PE (1-18:0, 2-18:1) diacylglycerol (1-18:1, 2-18:1) acyltransferase, ER membrane, EC 2.3.1.158
   diglyceride (1-18:1, 2-18:1) + phosphatidylethanolamine (1-18:0, 2-18:1) <=> triglyceride (1-18:1, 2-18:1, 3-18:1) + 1-acylglycerophosphoethanolamine (18:0)  (endoplasmic reticulum membrane)
   Genes: COBRAProtein749
   Evidence: PMID 22345606

143. PE (1-18:1, 2-18:1) diacylglycerol (1-18:1, 2-18:1) acyltransferase, ER membrane, EC 2.3.1.158
   diglyceride (1-18:1, 2-18:1) + phosphatidylethanolamine (1-18:1, 2-18:1) <=> triglyceride (1-18:1, 2-18:1, 3-18:1) + 1-acylglycerophosphoethanolamine (18:1)  (endoplasmic reticulum membrane)
   Genes: COBRAProtein749
   Evidence: PMID 22345606

144. PC (1-16:0, 2-18:1) diacylglycerol (1-18:1, 2-18:1) acyltransferase, ER membrane, EC 2.3.1.158
   diglyceride (1-18:1, 2-18:1) + phosphatidylcholine (1-16:0, 2-18:1) <=> triglyceride (1-18:1, 2-18:1, 3-18:1) + 1-acylglycerophosphocholine (16:0)  (endoplasmic reticulum membrane)
   Genes: COBRAProtein749
   Evidence: PMID 22345606

145. PC (1-16:1, 2-18:1) diacylglycerol (1-18:1, 2-18:1) acyltransferase, ER membrane, EC 2.3.1.158
   diglyceride (1-18:1, 2-18:1) + phosphatidylcholine (1-16:1, 2-18:1) <=> triglyceride (1-18:1, 2-18:1, 3-18:1) + 1-acylglycerophosphocholine (16:1)  (endoplasmic reticulum membrane)
   Genes: COBRAProtein749
   Evidence: PMID 22345606

146. PC (1-18:0, 2-18:1) diacylglycerol (1-18:1, 2-18:1) acyltransferase, ER membrane, EC 2.3.1.158
   diglyceride (1-18:1, 2-18:1) + phosphatidylcholine (1-18:0, 2-18:1) <=> triglyceride (1-18:1, 2-18:1, 3-18:1) + 1-acylglycerophosphocholine (18:0)  (endoplasmic reticulum membrane)
   Genes: COBRAProtein749
   Evidence: PMID 22345606

147. diacylglycerol acyltransferase (1-16:0, 2-16:1, 3-18:0), ER membrane, EC 2.3.1.20, 2.3.1.22, 2.3.1.26
   stearoyl-CoA + diglyceride (1-16:0, 2-16:1) => CoA + triglyceride (1-16:0, 2-16:1, 3-18:0)  (endoplasmic reticulum membrane)
   Genes: COBRAProtein118 or COBRAProtein753 or COBRAProtein823
   Evidence: PMID 22345606

148. diacylglycerol acyltransferase (1-16:0, 2-16:1, 3-18:1), ER membrane, EC 2.3.1.20, 2.3.1.22, 2.3.1.26
   oleoyl-CoA + diglyceride (1-16:0, 2-16:1) => CoA + triglyceride (1-16:0, 2-16:1, 3-18:1)  (endoplasmic reticulum membrane)
   Genes: COBRAProtein118 or COBRAProtein753 or COBRAProtein823
   Evidence: PMID 22345606

149. 1-acyl-sn-glycerol-3-phosphate acyltransferase (1-16:0, 2-18:1), ER membrane, EC 2.3.1.23, 2.3.1.51
   oleoyl-CoA + 1-acyl-sn-glycerol 3-phosphate (16:0) => CoA + phosphatidate (1-16:0, 2-18:1)  (endoplasmic reticulum membrane)
   Genes: COBRAProtein129 or COBRAProtein811
   Evidence: PMID 22345606

150. PA phosphatase (1-16:0, 2-18:1), ER membrane, EC 3.1.3.4
   H2O + phosphatidate (1-16:0, 2-18:1) => phosphate + diglyceride (1-16:0, 2-18:1)  (endoplasmic reticulum membrane)
   Genes: COBRAProtein686
   Evidence: PMID 22345606

151. diacylglycerol acyltransferase (1-16:0, 2-18:1, 3-16:0), ER membrane, EC 2.3.1.20, 2.3.1.22, 2.3.1.26
   palmitoyl-CoA + diglyceride (1-16:0, 2-18:1) => CoA + triglyceride (1-16:0, 2-18:1, 3-16:0)  (endoplasmic reticulum membrane)
   Genes: COBRAProtein118 or COBRAProtein753 or COBRAProtein823
   Evidence: PMID 22345606

152. diacylglycerol acyltransferase (1-16:0, 2-18:1, 3-16:1), ER membrane, EC 2.3.1.20, 2.3.1.22, 2.3.1.26
   palmitoleoyl-CoA(4-) + diglyceride (1-16:0, 2-18:1) => CoA + triglyceride (1-16:0, 2-18:1, 3-16:1)  (endoplasmic reticulum membrane)
   Genes: COBRAProtein118 or COBRAProtein753 or COBRAProtein823
   Evidence: PMID 22345606

153. diacylglycerol acyltransferase (1-16:0, 2-18:1, 3-18:0), ER membrane, EC 2.3.1.20, 2.3.1.22, 2.3.1.26
   stearoyl-CoA + diglyceride (1-16:0, 2-18:1) => CoA + triglyceride (1-16:0, 2-18:1, 3-18:0)  (endoplasmic reticulum membrane)
   Genes: COBRAProtein118 or COBRAProtein753 or COBRAProtein823
   Evidence: PMID 22345606

154. diacylglycerol acyltransferase (1-16:0, 2-18:1, 3-18:1), ER membrane, EC 2.3.1.20, 2.3.1.22, 2.3.1.26
   oleoyl-CoA + diglyceride (1-16:0, 2-18:1) => CoA + triglyceride (1-16:0, 2-18:1, 3-18:1)  (endoplasmic reticulum membrane)
   Genes: COBRAProtein118 or COBRAProtein753 or COBRAProtein823
   Evidence: PMID 22345606

155. glycerol-3-phosphate acyltransferase (16:1), ER membrane, EC 2.3.1.15, 2.3.1.42
   palmitoleoyl-CoA(4-) + glycerol 3-phosphate => CoA + 1-acyl-sn-glycerol 3-phosphate (16:1)  (endoplasmic reticulum membrane)
   Genes: COBRAProtein19 or COBRAProtein565
   Evidence: PMID 22345606

156. 1-acyl-sn-glycerol-3-phosphate acyltransferase (1-16:1, 2-16:1), ER membrane, EC 2.3.1.23, 2.3.1.51
   palmitoleoyl-CoA(4-) + 1-acyl-sn-glycerol 3-phosphate (16:1) => CoA + phosphatidate (1-16:1, 2-16:1)  (endoplasmic reticulum membrane)
   Genes: COBRAProtein811
   Evidence: PMID 22345606

157. PA phosphatase (1-16:1, 2-16:1), ER membrane, EC 3.1.3.4
   H2O + phosphatidate (1-16:1, 2-16:1) => phosphate + diglyceride (1-16:1, 2-16:1)  (endoplasmic reticulum membrane)
   Genes: COBRAProtein686
   Evidence: PMID 22345606

158. diacylglycerol acyltransferase (1-16:1, 2-16:1, 3-16:0), ER membrane, EC 2.3.1.20, 2.3.1.22, 2.3.1.26
   palmitoyl-CoA + diglyceride (1-16:1, 2-16:1) => CoA + triglyceride (1-16:1, 2-16:1, 3-16:0)  (endoplasmic reticulum membrane)
   Genes: COBRAProtein118 or COBRAProtein753 or COBRAProtein823
   Evidence: PMID 22345606

159. diacylglycerol acyltransferase (1-16:1, 2-16:1, 3-16:1), ER membrane, EC 2.3.1.20, 2.3.1.22, 2.3.1.26
   palmitoleoyl-CoA(4-) + diglyceride (1-16:1, 2-16:1) => CoA + triglyceride (1-16:1, 2-16:1, 3-16:1)  (endoplasmic reticulum membrane)
   Genes: COBRAProtein118 or COBRAProtein753 or COBRAProtein823
   Evidence: PMID 22345606

160. diacylglycerol acyltransferase (1-16:1, 2-16:1, 3-18:0), ER membrane, EC 2.3.1.20, 2.3.1.22, 2.3.1.26
   stearoyl-CoA + diglyceride (1-16:1, 2-16:1) => CoA + triglyceride (1-16:1, 2-16:1, 3-18:0)  (endoplasmic reticulum membrane)
   Genes: COBRAProtein118 or COBRAProtein753 or COBRAProtein823
   Evidence: PMID 22345606

161. diacylglycerol acyltransferase (1-16:1, 2-16:1, 3-18:1), ER membrane, EC 2.3.1.20, 2.3.1.22, 2.3.1.26
   oleoyl-CoA + diglyceride (1-16:1, 2-16:1) => CoA + triglyceride (1-16:1, 2-16:1, 3-18:1)  (endoplasmic reticulum membrane)
   Genes: COBRAProtein118 or COBRAProtein753 or COBRAProtein823
   Evidence: PMID 22345606

162. 1-acyl-sn-glycerol-3-phosphate acyltransferase (1-16:1, 2-18:1), ER membrane, EC 2.3.1.23, 2.3.1.51
   oleoyl-CoA + 1-acyl-sn-glycerol 3-phosphate (16:1) => CoA + phosphatidate (1-16:1, 2-18:1)  (endoplasmic reticulum membrane)
   Genes: COBRAProtein129 or COBRAProtein811
   Evidence: PMID 22345606

163. PA phosphatase (1-16:1, 2-18:1), ER membrane, EC 3.1.3.4
   H2O + phosphatidate (1-16:1, 2-18:1) => phosphate + diglyceride (1-16:1, 2-18:1)  (endoplasmic reticulum membrane)
   Genes: COBRAProtein686
   Evidence: PMID 22345606

164. diacylglycerol acyltransferase (1-16:1, 2-18:1, 3-16:0), ER membrane, EC 2.3.1.20, 2.3.1.22, 2.3.1.26
   palmitoyl-CoA + diglyceride (1-16:1, 2-18:1) => CoA + triglyceride (1-16:1, 2-18:1, 3-16:0)  (endoplasmic reticulum membrane)
   Genes: COBRAProtein118 or COBRAProtein753 or COBRAProtein823
   Evidence: PMID 22345606

165. diacylglycerol acyltransferase (1-16:1, 2-18:1, 3-16:1), ER membrane, EC 2.3.1.20, 2.3.1.22, 2.3.1.26
   palmitoleoyl-CoA(4-) + diglyceride (1-16:1, 2-18:1) => CoA + triglyceride (1-16:1, 2-18:1, 3-16:1)  (endoplasmic reticulum membrane)
   Genes: COBRAProtein118 or COBRAProtein753 or COBRAProtein823
   Evidence: PMID 22345606

166. diacylglycerol acyltransferase (1-16:1, 2-18:1, 3-18:0), ER membrane, EC 2.3.1.20, 2.3.1.22, 2.3.1.26
   stearoyl-CoA + diglyceride (1-16:1, 2-18:1) => CoA + triglyceride (1-16:1, 2-18:1, 3-18:0)  (endoplasmic reticulum membrane)
   Genes: COBRAProtein118 or COBRAProtein753 or COBRAProtein823
   Evidence: PMID 22345606

167. diacylglycerol acyltransferase (1-16:1, 2-18:1, 3-18:1), ER membrane, EC 2.3.1.20, 2.3.1.22, 2.3.1.26
   oleoyl-CoA + diglyceride (1-16:1, 2-18:1) => CoA + triglyceride (1-16:1, 2-18:1, 3-18:1)  (endoplasmic reticulum membrane)
   Genes: COBRAProtein118 or COBRAProtein753 or COBRAProtein823
   Evidence: PMID 22345606

168. glycerol-3-phosphate acyltransferase (18:0), ER membrane, EC 2.3.1.15, 2.3.1.42
   stearoyl-CoA + glycerol 3-phosphate => CoA + 1-acyl-sn-glycerol 3-phosphate (18:0)  (endoplasmic reticulum membrane)
   Genes: COBRAProtein565
   Evidence: PMID 22345606

169. 1-acyl-sn-glycerol-3-phosphate acyltransferase (1-18:0, 2-16:1), ER membrane, EC 2.3.1.23, 2.3.1.51
   palmitoleoyl-CoA(4-) + 1-acyl-sn-glycerol 3-phosphate (18:0) => CoA + phosphatidate (1-18:0, 2-16:1)  (endoplasmic reticulum membrane)
   Genes: COBRAProtein811
   Evidence: PMID 22345606

170. PA phosphatase (1-18:0, 2-16:1), ER membrane, EC 3.1.3.4
   H2O + phosphatidate (1-18:0, 2-16:1) => phosphate + diglyceride (1-18:0, 2-16:1)  (endoplasmic reticulum membrane)
   Genes: COBRAProtein686
   Evidence: PMID 22345606

171. diacylglycerol acyltransferase (1-18:0, 2-16:1, 3-16:0), ER membrane, EC 2.3.1.20, 2.3.1.22, 2.3.1.26
   palmitoyl-CoA + diglyceride (1-18:0, 2-16:1) => CoA + triglyceride (1-18:0, 2-16:1, 3-16:0)  (endoplasmic reticulum membrane)
   Genes: COBRAProtein118 or COBRAProtein753 or COBRAProtein823
   Evidence: PMID 22345606

172. diacylglycerol acyltransferase (1-18:0, 2-16:1, 3-16:1), ER membrane, EC 2.3.1.20, 2.3.1.22, 2.3.1.26
   palmitoleoyl-CoA(4-) + diglyceride (1-18:0, 2-16:1) => CoA + triglyceride (1-18:0, 2-16:1, 3-16:1)  (endoplasmic reticulum membrane)
   Genes: COBRAProtein118 or COBRAProtein753 or COBRAProtein823
   Evidence: PMID 22345606

173. diacylglycerol acyltransferase (1-18:0, 2-16:1, 3-18:0), ER membrane, EC 2.3.1.20, 2.3.1.22, 2.3.1.26
   stearoyl-CoA + diglyceride (1-18:0, 2-16:1) => CoA + triglyceride (1-18:0, 2-16:1, 3-18:0)  (endoplasmic reticulum membrane)
   Genes: COBRAProtein118 or COBRAProtein753 or COBRAProtein823
   Evidence: PMID 22345606

174. diacylglycerol acyltransferase (1-18:0, 2-16:1, 3-18:1), ER membrane, EC 2.3.1.20, 2.3.1.22, 2.3.1.26
   oleoyl-CoA + diglyceride (1-18:0, 2-16:1) => CoA + triglyceride (1-18:0, 2-16:1, 3-18:1)  (endoplasmic reticulum membrane)
   Genes: COBRAProtein118 or COBRAProtein753 or COBRAProtein823
   Evidence: PMID 22345606

175. 1-acyl-sn-glycerol-3-phosphate acyltransferase (1-18:0, 2-18:1), ER membrane, EC 2.3.1.23, 2.3.1.51
   oleoyl-CoA + 1-acyl-sn-glycerol 3-phosphate (18:0) => CoA + phosphatidate (1-18:0, 2-18:1)  (endoplasmic reticulum membrane)
   Genes: COBRAProtein129 or COBRAProtein811
   Evidence: PMID 22345606

176. PA phosphatase (1-18:0, 2-18:1), ER membrane, EC 3.1.3.4
   H2O + phosphatidate (1-18:0, 2-18:1) => phosphate + diglyceride (1-18:0, 2-18:1)  (endoplasmic reticulum membrane)
   Genes: COBRAProtein686
   Evidence: PMID 22345606

177. diacylglycerol acyltransferase (1-18:0, 2-18:1, 3-16:0), ER membrane, EC 2.3.1.20, 2.3.1.22, 2.3.1.26
   palmitoyl-CoA + diglyceride (1-18:0, 2-18:1) => CoA + triglyceride (1-18:0, 2-18:1, 3-16:0)  (endoplasmic reticulum membrane)
   Genes: COBRAProtein118 or COBRAProtein753 or COBRAProtein823
   Evidence: PMID 22345606

178. diacylglycerol acyltransferase (1-18:0, 2-18:1, 3-16:1), ER membrane, EC 2.3.1.20, 2.3.1.22, 2.3.1.26
   palmitoleoyl-CoA(4-) + diglyceride (1-18:0, 2-18:1) => CoA + triglyceride (1-18:0, 2-18:1, 3-16:1)  (endoplasmic reticulum membrane)
   Genes: COBRAProtein118 or COBRAProtein753 or COBRAProtein823
   Evidence: PMID 22345606

179. diacylglycerol acyltransferase (1-18:0, 2-18:1, 3-18:0), ER membrane, EC 2.3.1.20, 2.3.1.22, 2.3.1.26
   stearoyl-CoA + diglyceride (1-18:0, 2-18:1) => CoA + triglyceride (1-18:0, 2-18:1, 3-18:0)  (endoplasmic reticulum membrane)
   Genes: COBRAProtein118 or COBRAProtein753 or COBRAProtein823
   Evidence: PMID 22345606

180. diacylglycerol acyltransferase (1-18:0, 2-18:1, 3-18:1), ER membrane, EC 2.3.1.20, 2.3.1.22, 2.3.1.26
   oleoyl-CoA + diglyceride (1-18:0, 2-18:1) => CoA + triglyceride (1-18:0, 2-18:1, 3-18:1)  (endoplasmic reticulum membrane)
   Genes: COBRAProtein118 or COBRAProtein753 or COBRAProtein823
   Evidence: PMID 22345606

181. glycerol-3-phosphate acyltransferase (18:1), ER membrane, EC 2.3.1.15, 2.3.1.42
   oleoyl-CoA + glycerol 3-phosphate => CoA + 1-acyl-sn-glycerol 3-phosphate (18:1)  (endoplasmic reticulum membrane)
   Genes: COBRAProtein565
   Evidence: PMID 22345606

182. 1-acyl-sn-glycerol-3-phosphate acyltransferase (1-18:1, 2-16:1), ER membrane, EC 2.3.1.23, 2.3.1.51
   palmitoleoyl-CoA(4-) + 1-acyl-sn-glycerol 3-phosphate (18:1) => CoA + phosphatidate (1-18:1, 2-16:1)  (endoplasmic reticulum membrane)
   Genes: COBRAProtein811
   Evidence: PMID 22345606

183. PA phosphatase (1-18:1, 2-16:1), ER membrane, EC 3.1.3.4
   H2O + phosphatidate (1-18:1, 2-16:1) => phosphate + diglyceride (1-18:1, 2-16:1)  (endoplasmic reticulum membrane)
   Genes: COBRAProtein686
   Evidence: PMID 22345606

184. diacylglycerol acyltransferase (1-18:1, 2-16:1, 3-16:0), ER membrane, EC 2.3.1.20, 2.3.1.22, 2.3.1.26
   palmitoyl-CoA + diglyceride (1-18:1, 2-16:1) => CoA + triglyceride (1-18:1, 2-16:1, 3-16:0)  (endoplasmic reticulum membrane)
   Genes: COBRAProtein118 or COBRAProtein753 or COBRAProtein823
   Evidence: PMID 22345606

185. diacylglycerol acyltransferase (1-18:1, 2-16:1, 3-16:1), ER membrane, EC 2.3.1.20, 2.3.1.22, 2.3.1.26
   palmitoleoyl-CoA(4-) + diglyceride (1-18:1, 2-16:1) => CoA + triglyceride (1-18:1, 2-16:1, 3-16:1)  (endoplasmic reticulum membrane)
   Genes: COBRAProtein118 or COBRAProtein753 or COBRAProtein823
   Evidence: PMID 22345606

186. diacylglycerol acyltransferase (1-18:1, 2-16:1, 3-18:0), ER membrane, EC 2.3.1.20, 2.3.1.22, 2.3.1.26
   stearoyl-CoA + diglyceride (1-18:1, 2-16:1) => CoA + triglyceride (1-18:1, 2-16:1, 3-18:0)  (endoplasmic reticulum membrane)
   Genes: COBRAProtein118 or COBRAProtein753 or COBRAProtein823
   Evidence: PMID 22345606

187. diacylglycerol acyltransferase (1-18:1, 2-16:1, 3-18:1), ER membrane, EC 2.3.1.20, 2.3.1.22, 2.3.1.26
   oleoyl-CoA + diglyceride (1-18:1, 2-16:1) => CoA + triglyceride (1-18:1, 2-16:1, 3-18:1)  (endoplasmic reticulum membrane)
   Genes: COBRAProtein118 or COBRAProtein753 or COBRAProtein823
   Evidence: PMID 22345606

188. 1-acyl-sn-glycerol-3-phosphate acyltransferase (1-18:1, 2-18:1), ER membrane, EC 2.3.1.23, 2.3.1.51
   oleoyl-CoA + 1-acyl-sn-glycerol 3-phosphate (18:1) => CoA + phosphatidate (1-18:1, 2-18:1)  (endoplasmic reticulum membrane)
   Genes: COBRAProtein129 or COBRAProtein811
   Evidence: PMID 22345606

189. PA phosphatase (1-18:1, 2-18:1), ER membrane, EC 3.1.3.4
   H2O + phosphatidate (1-18:1, 2-18:1) => phosphate + diglyceride (1-18:1, 2-18:1)  (endoplasmic reticulum membrane)
   Genes: COBRAProtein686
   Evidence: PMID 22345606

190. diacylglycerol acyltransferase (1-18:1, 2-18:1, 3-16:0), ER membrane, EC 2.3.1.20, 2.3.1.22, 2.3.1.26
   palmitoyl-CoA + diglyceride (1-18:1, 2-18:1) => CoA + triglyceride (1-18:1, 2-18:1, 3-16:0)  (endoplasmic reticulum membrane)
   Genes: COBRAProtein118 or COBRAProtein753 or COBRAProtein823
   Evidence: PMID 22345606

191. diacylglycerol acyltransferase (1-18:1, 2-18:1, 3-16:1), ER membrane, EC 2.3.1.20, 2.3.1.22, 2.3.1.26
   palmitoleoyl-CoA(4-) + diglyceride (1-18:1, 2-18:1) => CoA + triglyceride (1-18:1, 2-18:1, 3-16:1)  (endoplasmic reticulum membrane)
   Genes: COBRAProtein118 or COBRAProtein753 or COBRAProtein823
   Evidence: PMID 22345606

192. diacylglycerol acyltransferase (1-18:1, 2-18:1, 3-18:0), ER membrane, EC 2.3.1.20, 2.3.1.22, 2.3.1.26
   stearoyl-CoA + diglyceride (1-18:1, 2-18:1) => CoA + triglyceride (1-18:1, 2-18:1, 3-18:0)  (endoplasmic reticulum membrane)
   Genes: COBRAProtein118 or COBRAProtein753 or COBRAProtein823
   Evidence: PMID 22345606

193. diacylglycerol acyltransferase (1-18:1, 2-18:1, 3-18:1), ER membrane, EC 2.3.1.20, 2.3.1.22, 2.3.1.26
   oleoyl-CoA + diglyceride (1-18:1, 2-18:1) => CoA + triglyceride (1-18:1, 2-18:1, 3-18:1)  (endoplasmic reticulum membrane)
   Genes: COBRAProtein118 or COBRAProtein753 or COBRAProtein823
   Evidence: PMID 22345606

194. dihydroxyacetone phosphate acyltransferase (16:0), ER membrane, EC 2.3.1.15, 2.3.1.42
   palmitoyl-CoA + dihydroxyacetone phosphate => CoA + acylglycerone phosphate (16:0)  (endoplasmic reticulum membrane)
   Genes: COBRAProtein19 or COBRAProtein565
   Evidence: PMID 22345606

195. dihydroxyacetone phosphate acyltransferase (16:1), ER membrane, EC 2.3.1.15, 2.3.1.42
   palmitoleoyl-CoA(4-) + dihydroxyacetone phosphate => CoA + acylglycerone phosphate (16:1)  (endoplasmic reticulum membrane)
   Genes: COBRAProtein19 or COBRAProtein565
   Evidence: PMID 22345606

196. dihydroxyacetone phosphate acyltransferase (18:0), ER membrane, EC 2.3.1.15, 2.3.1.42
   stearoyl-CoA + dihydroxyacetone phosphate => CoA + acylglycerone phosphate (18:0)  (endoplasmic reticulum membrane)
   Genes: COBRAProtein565
   Evidence: PMID 22345606

197. dihydroxyacetone phosphate acyltransferase (18:1), ER membrane, EC 2.3.1.15, 2.3.1.42
   oleoyl-CoA + dihydroxyacetone phosphate => CoA + acylglycerone phosphate (18:1)  (endoplasmic reticulum membrane)
   Genes: COBRAProtein565
   Evidence: PMID 22345606

198. glycerol-3-phosphate acyltransferase (16:0), lipid particle, EC 2.3.1.15, 2.3.1.42
   glycerol 3-phosphate + palmitoyl-CoA => CoA + 1-acyl-sn-glycerol 3-phosphate (16:0)  (lipid particle)
   Genes: COBRAProtein565
   Evidence: PMID 22345606

199. 1-acyl-sn-glycerol-3-phosphate acyltransferase (1-16:0, 2-18:1), lipid particle, EC 2.3.1.51, 3.1.1.3
   oleoyl-CoA + 1-acyl-sn-glycerol 3-phosphate (16:0) => CoA + phosphatidate (1-16:0, 2-18:1)  (lipid particle)
   Genes: COBRAProtein129 or COBRAProtein569 or COBRAProtein793
   Evidence: PMID 22345606

200. glycerol-3-phosphate acyltransferase (16:1), lipid particle, EC 2.3.1.15, 2.3.1.42
   glycerol 3-phosphate + palmitoleoyl-CoA(4-) => CoA + 1-acyl-sn-glycerol 3-phosphate (16:1)  (lipid particle)
   Genes: COBRAProtein565
   Evidence: PMID 22345606

201. 1-acyl-sn-glycerol-3-phosphate acyltransferase (1-16:1, 2-18:1), lipid particle, EC 2.3.1.51, 3.1.1.3
   oleoyl-CoA + 1-acyl-sn-glycerol 3-phosphate (16:1) => CoA + phosphatidate (1-16:1, 2-18:1)  (lipid particle)
   Genes: COBRAProtein129 or COBRAProtein569 or COBRAProtein793
   Evidence: PMID 22345606

202. glycerol-3-phosphate acyltransferase (18:0), lipid particle, EC 2.3.1.15, 2.3.1.42
   glycerol 3-phosphate + stearoyl-CoA => CoA + 1-acyl-sn-glycerol 3-phosphate (18:0)  (lipid particle)
   Genes: COBRAProtein565
   Evidence: PMID 22345606

203. 1-acyl-sn-glycerol-3-phosphate acyltransferase (1-18:0, 2-18:1), lipid particle, EC 2.3.1.51, 3.1.1.3
   oleoyl-CoA + 1-acyl-sn-glycerol 3-phosphate (18:0) => CoA + phosphatidate (1-18:0, 2-18:1)  (lipid particle)
   Genes: COBRAProtein129 or COBRAProtein569 or COBRAProtein793
   Evidence: PMID 22345606

204. glycerol-3-phosphate acyltransferase (18:1), lipid particle, EC 2.3.1.15, 2.3.1.42
   glycerol 3-phosphate + oleoyl-CoA => CoA + 1-acyl-sn-glycerol 3-phosphate (18:1)  (lipid particle)
   Genes: COBRAProtein565
   Evidence: PMID 22345606

205. 1-acyl-sn-glycerol-3-phosphate acyltransferase (1-18:1, 2-18:1), lipid particle, EC 2.3.1.51, 3.1.1.3
   oleoyl-CoA + 1-acyl-sn-glycerol 3-phosphate (18:1) => CoA + phosphatidate (1-18:1, 2-18:1)  (lipid particle)
   Genes: COBRAProtein129 or COBRAProtein569 or COBRAProtein793
   Evidence: PMID 22345606

206. dihydroxyacetone phosphate acyltransferase (16:0), lipid particle, EC 2.3.1.15, 2.3.1.42
   dihydroxyacetone phosphate + palmitoyl-CoA => CoA + acylglycerone phosphate (16:0)  (lipid particle)
   Genes: COBRAProtein565
   Evidence: PMID 22345606

207. dihydroxyacetone phosphate acyltransferase (16:1), lipid particle, EC 2.3.1.15, 2.3.1.42
   dihydroxyacetone phosphate + palmitoleoyl-CoA(4-) => CoA + acylglycerone phosphate (16:1)  (lipid particle)
   Genes: COBRAProtein565
   Evidence: PMID 22345606

Subsystem: Glycerolipid metabolism